AGORA2 Streptococcus pneumoniae GA02506: Reactions with no subsystem
Organism: Streptococcus pneumoniae GA02506
4 reactions and 5 genes.

reaction | equation | compartment | EC | gene rule | PMID
ATPS4: ATP synthase (four protons for one ATP) | ADP [cytosol] + 4 H+ [extracellular space] + phosphate [cytosol] -> ATP [cytosol] + H2O [cytosol] + 3 H+ [cytosol] | several | 3.6.3.14 | unknown gene and CN78_RS09670 and CN78_RS09675 and CN78_RS09685 and unknown gene and CN78_RS09690 and unknown genes and CN78_RS09680 | -
TMAOR1: Trimethylamine N-oxide reductase (menaquinol 8) | H+ + Menaquinol 8 + Trimethylamine N-oxide -> H2O + Menaquinone 8 + trimethylamine | cytosol | 1.6.6.9 | - | -
bio1 | 0.0079397 10-Formyltetrahydrofolate + 0.0079397 2-Demethylmenaquinone 8 + 0.0079397 5-Methyltetrahydrofolate + 0.0079397 acyl carrier protein + 0.0018061 Peptidoglycan polymer (n subunits) + 0.0079397 Adenosylcobalamin + 0.0018061 Anteisoheptadecanoyllipoteichoic acid (n=24), linked, unsubstituted + 0.0018061 Anteisoheptadecanoyllipoteichoic acid (n=24), linked, N-acetyl-D-glucosamine + 0.0018061 Anteisoheptadecanoyllipoteichoic acid (n=24), linked, D-alanine substituted + 0.0018061 Anteisoheptadecanoyllipoteichoic acid (n=24), linked, glucose substituted + 0.26756 L-alanine + 0.0079397 S-Adenosyl-L-methionine + 0.1934 L-arginine + 0.14833 L-asparagine + 0.14833 L-aspartate + 41.2914 ATP + 0.0079397 calcium(2+) + 0.0079397 Chloride + 0.0085871 cardiolipin (tetraoctadecanoyl, n-C18:0) + 0.0085871 cardiolipin (14-methyl-hexadecanoyl, anteiso-C17) + 0.0085871 cardiolipin (15-methyl-hexadecanoyl, iso-C17) + 0.0079397 CoA + 0.0079397 Co2+ + 0.026124 CTP + 0.0079397 Cu2+ + 0.056954 L-cysteine + 0.016179 dATP + 0.010697 dCTP + 0.010697 dGTP + DNA replication + 0.016179 dTTP + 0.0079397 FAD + 0.0079397 Fe2+ + 0.0079397 Fe3+ + 0.261 L-glutamine + 0.261 L-glutamate + 0.40933 Glycine + 0.0018061 glycerol teichoic acid (n=45), linked, unsubstituted + 0.0018061 glycerol teichoic acid (n=45), linked, D-ala substituted + 0.0018061 glycerol teichoic acid (n=45), linked, glucose substituted + 0.0079397 Reduced glutathione + 0.042403 GTP + 41.257 H+ + 0.081948 L-histidine + 0.0018061 Isoheptadecanoyllipoteichoic acid (n=24), linked, unsubstituted + 0.0018061 Isoheptadecanoyllipoteichoic acid (n=24), linked, N-acetyl-D-glucosamine + 0.0018061 Isoheptadecanoyllipoteichoic acid (n=24), linked, D-alanine substituted + 0.0018061 Isoheptadecanoyllipoteichoic acid (n=24), linked, glucose substituted + 0.27043 L-isoleucine + 0.0079397 potassium + 0.34746 L-leucine + 0.3237 L-lysine + 0.1135 L-methionine + 0.0079397 magnesium + 0.0079397 Mn2+ + 0.0079397 Menaquinone 8 + 0.0079397 NAD+ + 0.0079397 NADP+ + 0.0085871 phosphatidylethanolamine (dioctadecanoyl, n-C18:0) + 0.0085871 Phosphatidylethanolamine (14-methyl-hexadecanoyl, anteiso-C17) + 0.0085871 Phosphatidylethanolamine (15-methyl-hexadecanoyl, iso-C17) + 0.0085871 Phosphatidylglycerol (dioctadecanoyl, n-C18:0) + 0.0085871 Phosphatidylglycerol (14-methyl-hexadecanoyl, anteiso-C17) + 0.0085871 Phosphatidylglycerol (15-methyl-hexadecanoyl, iso-C17) + 0.17619 L-phenylalanine + 0.0079397 Protoheme + 0.16103 L-proline + Protein biosynthesis + 0.0079397 Putrescine + 0.0079397 Pyridoxal 5-phosphate + 0.0079397 Ubiquinone-8 + 0.0079397 Riboflavin + RNA transcription + 0.21675 L-serine + 0.0079397 Siroheme + 0.0079397 sulfate + 0.0079397 Spermidine + 0.0018061 Stearoyllipoteichoic acid (n=24), linked, unsubstituted + 0.0018061 Stearoyllipoteichoic acid (n=24), linked, N-acetyl-D-glucosamine + 0.0018061 Stearoyllipoteichoic acid (n=24), linked, D-alanine substituted + 0.0018061 Stearoyllipoteichoic acid (n=24), linked, glucose substituted + 0.0018061 minor teichoic acid (acetylgalactosamine glucose phosphate, n=30) + 0.0079397 5,6,7,8-Tetrahydrofolate + 0.0079397 Thiamine diphosphate + 0.18684 L-threonine + 0.054496 L-tryptophan + 0.11104 L-tyrosine + 0.0018061 Undecaprenyl diphosphate + 0.028225 UTP + 0.30772 L-valine + 0.0079397 Zinc -> 0.0072242 Peptidoglycan polymer (n-1 subunits) + 41.257 ADP + 0.0079397 apoprotein + Produced biomass + 0.0079397 Cobinamide + 0.0079397 5,6-Dimethylbenzimidazole + 45.354 H2O + 41.2491 phosphate + 0.1849 Diphosphate | cytosol | - | - | -
TMAOR2: Trimethylamine N-oxide reductase (demethylmenaquinol 8) | 2-Demethylmenaquinol 8 + H+ + Trimethylamine N-oxide -> 2-Demethylmenaquinone 8 + H2O + trimethylamine | cytosol | 1.6.6.9 | - | -